Organism: Escherichia coli
Category: Metabolic

Summary:
Phospholipids are membrane components in E. coli. The major phospholipids of E. coli are phosphatidylethanolamine, phosphatidylglycerol and cardiolipin. All phospholipids contain sn-glycerol-3-phosphate esterified with fatty acids at the sn-1 and sn-2 positions. The reaction starts from a glycerone phosphate (dihydroxyacetone phosphate) produced in glycolysis. The glycerone phosphate is transformed to a sn-glycerol 3-phosphate (glycerol 3 phosphate) by NADPH driven glycerol-3-phosphate dehydrogenase. Sn-glycerol 3-phosphate is transformed to a 1-acyl-sn-glycerol 3-phosphate(1-oleyl-2-lyso-phosphatidate , 1-palmitoylglycerol 3-phosphate , 1-stearoyl-sn-glycerol 3-phosphate). This can be achieve by a sn-glycerol-3-phosphate 1-0-acyltransferase that interacts either with a long-chain acyl-CoA or with an acyl-[acp]. The 1-acyl-sn-glycerol 3-phosphate is transformed into a 1,2-diacyl-sn-glycerol 3-phosphate through a 1-acylglycerol-3-phosphate O-acyltransferase. This compound is then converted into a CPD-diacylglycerol through a CTP (phosphatidate cytididyltransferase. CPD-diacylglycerol can be transformed either to a L-1-phosphatidylserine or a L-1-phosphatidylglycerol-phosphate through a phosphatidylserine synthase or a phosphatidylglycerophosphate synthase respectively. The L-1-phosphatidylserine transforms into L-1-phosphatidylethanolamine through a phosphatidylserine decarboxylase, o the other hand L-1-phosphatidylglycerol-phosphate gets transformed into a L-1-phosphatidyl-glycerol through a phosphatidylglycerophosphatase. These 2 products combines produce a cardiolipin and a ethanolamine. The L-1 phosphatidyl-glycerol can also interact with cardiolipin synthase resulting in a glycerol and a cardiolipin.

References:
PMID 26443744

Pathway: Phospholipid Biosynthesis CL(10:0/16:0/20:1(11Z)/22:0) (PW756860)